One subsystem of bsubtilis (hollowjellyfish0405/GEM-Analysis-gapseq-AlphaGEM-Zebrafish), a genome-scale metabolic model of an organism or community that the file does not name: 5 reactions.

reaction | equation | compartment | EC | gene rule | PMID
D-Glucono-1,5-lactone lactonohydrolase | H2O + Gluconolactone -> H+ + GLCN | cytosol | 3.1.1.17 | - | -
L-Arabinono-1,5-lactone lactonohydrolase | H2O + L-Arabinono-1,5-lactone -> H+ + L-Arabinonate | cytosol | 3.1.1.17 | - | -
L-Gulono-1,4-lactone lactonohydrolase | H2O + L-Gulonolactone <-> H+ + Gulonate | cytosol | 3.1.1.17 | - | -
epsilon-Caprolactone lactonohydrolase | H2O + 2-Oxepanone -> H+ + 6-Hydroxyhexanoate | cytosol | 3.1.1.17 | - | -
L-Dehydroascorbate lactonohydrolase | H2O + Dehydroascorbate -> 2,3-Dioxo-L-gulonate | cytosol | 3.1.1.17 | - | -

Subsystem: PWY-8142